Path2Models BMID000000140966: Phosphonate and phosphinate metabolism
Organism: Chloroflexus aurantiacus (strain ATCC 29366 / DSM 635 / J-10-fl)
5 reactions and 8 genes.
The model assigns no subsystems; reactions are grouped by the KEGG pathway of their KEGG reaction, so a group may be only a fragment of its pathway. Arrows are two-way because the pipeline did not curate directions.

- H(+) + CoA + N-acetyl demethylphosphinothricin <=> acetyl-CoA(4-) + demethyl-phosphinothricin in the intracellular. acetyl-CoA:demethylphosphinothricin N-acetyltransferase (EC 2.3.1.-), encoded by Caur_2991.
- H(+) + methylphosphonate + ATP <=> alpha-D-ribose 1-methylphosphonate 5-triphosphate + adenine in the intracellular. RXN0-6732.c (EC 2.7.8.37), encoded by Caur_2981 or Caur_2984 or Caur_2985 or Caur_2986.
- 2 H(+) + diphosphate(3-) + alpha-D-ribose 1-methylphosphonate 5-phosphate <=> alpha-D-ribose 1-methylphosphonate 5-triphosphate + H2O in the intracellular. RXN0-6733.c (EC 3.6.1.63), encoded by Caur_2980.
- alpha-D-ribose 1-methylphosphonate 5-phosphate <=> kegg_C20440 + methane in the intracellular. alpha-D-Ribose 1-methylphosphonate 5-phosphate <=> alpha-D-Ribose-1,2-cyclic-phosphate-5-phosphate + Methane (EC 4.7.1.1), encoded by Caur_2983.
- kegg_C20440 + H2O <=> alpha-D-ribose 1,5-bisphosphate in the intracellular. alpha-D-Ribose-1,2-cyclic-phosphate-5-phosphate + H2O <=> D-Ribose 1,5-bisphosphate (EC 3.1.4.55), encoded by Caur_1386.

Genes: Caur_2991, Caur_2981, Caur_2984, Caur_2985, Caur_2986, Caur_2980, Caur_2983, Caur_1386